Organism: Mus musculus
Category: Metabolite Pathway / Metabolic
Propagated by homology from PW039796

## Summary
A triglyceride (TG, triacylglycerol, TAG, or triacylglyceride) is an ester derived from glycerol and three fatty acids. Triglycerides are the main constituents of body fat in humans and other animals, as well as vegetable fat. They are also present in the blood to enable the bidirectional transference of adipose fat and blood glucose from the liver, and are a major component of human skin oils. (Wikipedia) De novo biosynthesis of triglycerides is also known as the phosphatidic acid pathway, and it is mainly associated with the liver and adipose tissue. All membrane-localized enzymes are coloured dark green in the image. First, dihydroxyacetone phosphate (or glycerone phosphate) from glycolysis is used by the cytosolic enzyme glycerol-3-phosphate dehydrogenase [NAD(+)] to synthesize sn-glycerol 3-phosphate. Second, the mitochondrial outer membrane enzyme glycerol-3-phosphate acyltransferase esterifies an acyl-group to the sn-1 position of sn-glycerol 3-phosphate to form 1-acyl-sn-glycerol 3-phosphate (lysophosphatidic acid or LPA). The next three steps are localized to the endoplasmic reticulum membrane. The enzyme 1-acyl-sn-glycerol-3-phosphate acyltransferase converts LPA into phosphatidic acid (1,2-diacyl-sn-glycerol 3-phosphate) by esterifying an acyl-group to the sn-2 position of the glycerol backbone. Next, magnesium-dependent phosphatidate phosphatase catalyzes the conversion of phosphatidic acid into diacylglycerol. Last, the enzyme diacylglycerol O-acyltransferase synthesizes triacylglycerol from diacylglycerol and a fatty acyl-CoA.

## Reactions among these elements
1. PA(a-25:0/16:0) + Water => DG(a-25:0/16:0/0:0) + Phosphate; catalysed by Phosphatidate phosphatase (Lpin1)
2. DG(a-25:0/16:0/0:0) + Octanoyl-CoA => TG(a-25:0/16:0/8:0) + Coenzyme A; catalysed by Diacylglycerol O-acyltransferase
3. Dihydroxyacetone phosphate + NADH => Glycerol 3-phosphate + NAD; catalysed by Glycerol-3-phosphate dehydrogenase [NAD(+)], cytoplasmic (Gpd1)
4. Anteisopentacosanoyl-CoA + Glycerol 3-phosphate => Coenzyme A + LysoPA(a-25:0/0:0); catalysed by Glycerol-3-phosphate acyltransferase (Gpam)

## Proteins
Glycerol-3-phosphate dehydrogenase [NAD(+)], cytoplasmic (Gpd1, P13707); Glycerol-3-phosphate dehydrogenase [NAD(+)], cytoplasmic (Gpd1, Q5DTS5); Glycerol-3-phosphate acyltransferase; 1-acyl-sn-glycerol-3-phosphate acyltransferase

## Genes in the diagram
Gpam, Agpat1, Lpin1, Dgat1

## Metabolites
Anteisopentacosanoyl-CoA; Coenzyme A; DG(a-25:0/16:0/0:0); Dihydroxyacetone phosphate; Glycerol 3-phosphate; Hydrogen Ion; LysoPA(a-25:0/0:0); NAD; NADH; Octanoyl-CoA; PA(a-25:0/16:0); Phosphate; TG(a-25:0/16:0/8:0); Water

## References
PMID 3027100, PMID 3755721, PMID 3015943, PMID 1721057, PMID 16682971, PMID 16141072, PMID 9299423, PMID 14656967, PMID 15367102, PMID 11792863, PMID 11138012, PMID 9789033

Pathway: De Novo Triacylglycerol Biosynthesis TG(a-25:0/16:0/8:0) (SMP0146795, PW148464)